model_modified (SysBioChalmers/EnzymeConstrained_humanModels): Fructose and mannose metabolism
Organism: Homo sapiens
15 reactions and 21 genes.

1. HMR_4315, EC 1.1.1.14
   D-glucitol + NAD+ <=> fructose + H+ + NADH  (cytosol)
   Genes: SORD

2. HMR_4319, EC 2.7.1.1
   ATP + fructose => ADP + fructose-6-phosphate + H+  (cytosol)
   Genes: HKDC1 or HK1 or HK2
   Evidence: PMID 16906315, 7061426, 7150652, 8717435

3. HMR_4297, EC 2.7.1.105
   ATP + fructose-6-phosphate => ADP + fructose-2,6-bisphosphate + H+  (cytosol)
   Genes: PFKFB4 or PFKFB2 or PFKFB3
   Evidence: PMID 7506254, 7688733

4. HMR_4706, EC 3.1.3.46, 3.1.3.11
   fructose-2,6-bisphosphate + H2O => fructose-6-phosphate + Pi  (cytosol)
   Genes: TIGAR or PFKFB4 or PFKFB2 or PFKFB3
   Evidence: PMID 11245921, 12379646, 15170386, 15581487, 16316985, 2837207

5. HMR_4383, EC 5.3.1.8
   fructose-6-phosphate <=> mannose-6-phosphate  (cytosol)
   Genes: MPI
   Evidence: PMID 10571009, 12231825, 15033941, 2085314, 7702210, 8381960

6. HMR_4385, EC 5.4.2.8
   mannose-6-phosphate => mannose-1-phosphate  (cytosol)
   Genes: POLR3H or PMM1 or ENSG00000140650
   Evidence: PMID 10593562, 12889654, 15361947

7. HMR_4386, EC 2.7.7.22, 2.7.7.13
   GDP + H+ + mannose-1-phosphate => GDP-mannose + Pi  (cytosol)
   Genes: GMPPA or RNF123 or GMPPB
   Evidence: PMID 13876695

8. HMR_4399, EC 4.2.1.47
   GDP-mannose => GDP-4-dehydro-6-deoxy-D-mannose + H2O  (cytosol)
   Genes: GMDS
   Evidence: PMID 9893952

9. HMR_4400, EC 1.1.1.271
   GDP-4-dehydro-6-deoxy-D-mannose + H+ + NADH => GDP-L-fucose + NAD+  (cytosol)
   Genes: GFUS
   Evidence: PMID 10410995, 2428310, 9603974

10. HMR_4401, EC 2.7.7.30
   GDP-L-fucose + PPi <=> GTP + H+ + L-fucose-1-phosphate  (cytosol)
   Genes: FPGT
   Evidence: PMID 5646162, 6251080

11. HMR_4402, EC 2.7.1.52
   6-deoxy-L-galactose + ATP <=> ADP + H+ + L-fucose-1-phosphate  (cytosol)
   Genes: FCSK
   Evidence: PMID 12056818, 12413479

12. HMR_8768, EC 1.1.1.271
   GDP-4-dehydro-6-deoxy-D-mannose + H+ + NADPH => GDP-L-fucose + NADP+  (cytosol)
   Genes: GFUS

13. HMR_4387, EC 2.7.7.13
   GTP + H+ + mannose-1-phosphate => GDP-mannose + PPi  (cytosol)
   Genes: GMPPA or GMPPB
   Evidence: PMID 10025667, 8549746, 9451026

14. HMR_4316, EC 1.1.1.21
   D-glucitol + NADP+ <=> glucose + H+ + NADPH  (cytosol)
   Genes: AKR1B1 or AKR1B10

15. HMR_4490, EC 2.7.1.1
   ATP + mannose => ADP + H+ + mannose-6-phosphate  (cytosol)
   Genes: HKDC1 or HK1 or HK2
   Evidence: PMID 16906315, 7061426, 7150652, 8717435

Genes: PFKFB4, PFKFB2, PFKFB3, SORD, AKR1B1, AKR1B10, HKDC1, HK1, HK2, MPI, POLR3H, PMM1, ENSG00000140650, GMPPA, RNF123, GMPPB, GMDS, GFUS, FPGT, FCSK, TIGAR